BP (cumbof/muODE): xylitol degradation
Organism: an organism or community that the file does not name
3 reactions and 3 genes.

reaction | equation | compartment | EC | gene rule | PMID
Xylitol:NAD+ 2-oxidoreductase (D-xylulose-forming) | NAD + Xylitol <=> H+ + NADH + D-Lyxulose | cytosol | 1.1.1.9 | ABXX02000001_1_290 | -
ATP:D-xylulose 5-phosphotransferase | ATP + D-Lyxulose => H+ + ADP + D-Xylulose5-phosphate | cytosol | 2.7.1.17 | ABXX02000001_1_149 or ABXX02000001_1_166 | -
xylitol:NAD oxidoreductase | NAD + Xylitol <=> H+ + NADH + L-Lyxulose | cytosol | 1.1.1.9 | ABXX02000001_1_290 | -